A KEGG organism pathway
Organism: Rhodococcus sp. NyZ502 (Prokaryotes > Bacteria > Actinomycetota > Rhodococcus)
Projected from a reference pathway through KEGG orthologs, so not all of it need apply to this organism.
Only part of this genome's gene assignments is listed here.

Reaction sequence 1 (genes listed for only part of it)
1. 3-Methyl-2-oxobutanoic acid + Acetyl-CoA => alpha-Isopropylmalate. alpha-Isopropylmalate + CoA <=> Acetyl-CoA + 3-Methyl-2-oxobutanoic acid + H2O (R01213, EC 2.3.3.13). Catalysed by 2-isopropylmalate synthase: ACBG85_05290.
2. alpha-Isopropylmalate => (2R,3S)-3-Isopropylmalate. alpha-Isopropylmalate <=> 2-Isopropylmaleate + H2O (R03968, EC 4.2.1.33). Catalysed by 3-isopropylmalate/(R)-2-methylmalate dehydratase large subunit: leuC (ACBG85_11665); 3-isopropylmalate/(R)-2-methylmalate dehydratase small subunit: leuD (ACBG85_11670). Then: (2R,3S)-3-Isopropylmalate <=> 2-Isopropylmaleate + H2O (R04001, EC 4.2.1.33). Catalysed by 3-isopropylmalate/(R)-2-methylmalate dehydratase large subunit: leuC; 3-isopropylmalate/(R)-2-methylmalate dehydratase small subunit: leuD.
3. (2R,3S)-3-Isopropylmalate => 4-Methyl-2-oxopentanoate. Reaction R04426 then R01652.

Reaction sequence 2
1. Pyruvate => (S)-2-Acetolactate. (S)-2-Acetolactate + CO2 <=> 2 Pyruvate (R00226, EC 2.2.1.6). Catalysed by acetolactate synthase I/III small subunit: ilvN (ACBG85_11605).
2. (S)-2-Acetolactate <=> 3-Hydroxy-3-methyl-2-oxobutanoic acid (R05071, EC 1.1.1.86). Catalysed by ketol-acid reductoisomerase: ilvC (ACBG85_11610).
3. 3-Hydroxy-3-methyl-2-oxobutanoic acid => (R)-2,3-Dihydroxy-3-methylbutanoate. (R)-2,3-Dihydroxy-3-methylbutanoate + NADP+ <=> 3-Hydroxy-3-methyl-2-oxobutanoic acid + NADPH + H+ (R04440, EC 1.1.1.86). Catalysed by ketol-acid reductoisomerase: ilvC.
- Alternative to steps 2-3: (S)-2-Acetolactate => (R)-2,3-Dihydroxy-3-methylbutanoate. (R)-2,3-Dihydroxy-3-methylbutanoate + NADP+ <=> (S)-2-Acetolactate + NADPH + H+ (R04439, EC 1.1.1.86). Catalysed by ketol-acid reductoisomerase: ilvC.
4. (R)-2,3-Dihydroxy-3-methylbutanoate => 3-Methyl-2-oxobutanoic acid. (R)-2,3-Dihydroxy-3-methylbutanoate <=> 3-Methyl-2-oxobutanoic acid + H2O (R04441, EC 4.2.1.9). Catalysed by dihydroxy-acid dehydratase: ilvD (ACBG85_11590), ilvD (ACBG85_23995).
5. 3-Methyl-2-oxobutanoic acid <=> L-Valine. L-Valine + 2-Oxoglutarate <=> 3-Methyl-2-oxobutanoic acid + L-Glutamate (R01214, EC 2.6.1.42). Catalysed by branched-chain amino acid aminotransferase: ACBG85_16920.
6. New starting compound: 2-Oxobutanoate => (S)-2-Aceto-2-hydroxybutanoate. Pyruvate + 2-Oxobutanoate <=> (S)-2-Aceto-2-hydroxybutanoate + CO2 (R08648, EC 2.2.1.6). Catalysed by acetolactate synthase I/III small subunit: ilvN.
7. (S)-2-Aceto-2-hydroxybutanoate <=> (R)-3-Hydroxy-3-methyl-2-oxopentanoate (R05069, EC 1.1.1.86). Catalysed by ketol-acid reductoisomerase: ilvC.
8. (R)-3-Hydroxy-3-methyl-2-oxopentanoate => (R)-2,3-Dihydroxy-3-methylpentanoate. (R)-2,3-Dihydroxy-3-methylpentanoate + NADP+ <=> (R)-3-Hydroxy-3-methyl-2-oxopentanoate + NADPH + H+ (R05068, EC 1.1.1.86). Catalysed by ketol-acid reductoisomerase: ilvC.
9. (R)-2,3-Dihydroxy-3-methylpentanoate => (S)-3-Methyl-2-oxopentanoic acid. (R)-2,3-Dihydroxy-3-methylpentanoate <=> (S)-3-Methyl-2-oxopentanoic acid + H2O (R05070, EC 4.2.1.9). Catalysed by dihydroxy-acid dehydratase: ilvD.
10. (S)-3-Methyl-2-oxopentanoic acid <=> L-Isoleucine. L-Isoleucine + 2-Oxoglutarate <=> (S)-3-Methyl-2-oxopentanoic acid + L-Glutamate (R02199, EC 2.6.1.42). Catalysed by branched-chain amino acid aminotransferase: ACBG85_16920.

Further reactions
- N-Acetyl-L-glutamate => N-Acetyl-L-glutamate 5-phosphate. ATP + N-Acetyl-L-glutamate <=> ADP + N-Acetyl-L-glutamate 5-phosphate (R02649, EC 2.7.2.8). Catalysed by acetylglutamate kinase: argB (ACBG85_15470).
- N-Acetyl-L-glutamate 5-phosphate => N-Acetyl-L-glutamate 5-semialdehyde. N-Acetyl-L-glutamate 5-semialdehyde + Orthophosphate + NADP+ <=> N-Acetyl-L-glutamate 5-phosphate + NADPH + H+ (R03443, EC 1.2.1.38). Catalysed by N-acetyl-gamma-glutamyl-phosphate reductase: argC (ACBG85_15480).
- (R)-2-Methylmalate => 2-Methylmaleate. (R)-2-Methylmalate <=> 2-Methylmaleate + H2O (R03896, EC 4.2.1.35). Catalysed by 3-isopropylmalate/(R)-2-methylmalate dehydratase large subunit: leuC; 3-isopropylmalate/(R)-2-methylmalate dehydratase small subunit: leuD.
- 2-Methylmaleate => D-erythro-3-Methylmalate. 2-Methylmaleate + H2O <=> D-erythro-3-Methylmalate (R03898, EC 4.2.1.35). Catalysed by 3-isopropylmalate/(R)-2-methylmalate dehydratase large subunit: leuC; 3-isopropylmalate/(R)-2-methylmalate dehydratase small subunit: leuD.
- L-Aspartate 4-semialdehyde => L-2,4-Diaminobutanoate. L-Glutamate + L-Aspartate 4-semialdehyde <=> 2-Oxoglutarate + L-2,4-Diaminobutanoate (R06977, EC 2.6.1.76). Catalysed by diaminobutyrate-2-oxoglutarate transaminase: ectB (ACBG85_17855).
- 2-Oxoglutarate => Succinyl-CoA. 2-Oxoglutarate + CoA + NAD+ <=> Succinyl-CoA + CO2 + NADH + H+ (R08549, EC 1.2.1.105). Catalysed by dihydrolipoyl dehydrogenase: lpdA (ACBG85_07700), lpdA (ACBG85_21850), lpdA (ACBG85_23895), lpdA (ACBG85_28710).
- 2-Oxoadipate => Glutaryl-CoA. 2-Oxoadipate + CoA + NAD+ <=> Glutaryl-CoA + CO2 + NADH + H+ (R01933, EC 1.2.1.-). Catalysed by dihydrolipoyl dehydrogenase: lpdA.
- Pyruvate => Acetyl-CoA. Pyruvate + CoA + NAD+ <=> Acetyl-CoA + CO2 + NADH + H+ (R00209, EC 1.2.1.104). Catalysed by dihydrolipoyl dehydrogenase: lpdA.
- 3-Methyl-2-oxobutanoic acid => 2-Methylpropanoyl-CoA. 3-Methyl-2-oxobutanoic acid + CoA + NAD+ <=> 2-Methylpropanoyl-CoA + CO2 + NADH + H+ (R01210, EC 1.2.1.25). Catalysed by 2-oxoisovalerate dehydrogenase E1 component subunit alpha: pdhA (ACBG85_18885), pdhA (ACBG85_28725); 2-oxoisovalerate dehydrogenase E1 component subunit beta: ACBG85_28720; dihydrolipoyl dehydrogenase: lpdA.
- 2-Oxobutanoate <=> (S)-2-Aminobutanoate. (S)-2-Aminobutanoate + 2-Oxoglutarate <=> 2-Oxobutanoate + L-Glutamate (R10991, EC 2.6.1.42). Catalysed by branched-chain amino acid aminotransferase: ACBG85_16920.
- (S)-3-Methyl-2-oxopentanoic acid => (S)-2-Methylbutanoyl-CoA. (S)-3-Methyl-2-oxopentanoic acid + CoA + NAD+ <=> (S)-2-Methylbutanoyl-CoA + CO2 + NADH + H+ (R03171, EC 1.2.1.25). Catalysed by 2-oxoisovalerate dehydrogenase E1 component subunit alpha: pdhA; 2-oxoisovalerate dehydrogenase E1 component subunit beta: ACBG85_28720; dihydrolipoyl dehydrogenase: lpdA.
- alpha-Isopropylmalate => (2R,3S)-3-Isopropylmalate. (2R,3S)-3-Isopropylmalate <=> alpha-Isopropylmalate (R10170, EC 4.2.1.33). Catalysed by 3-isopropylmalate/(R)-2-methylmalate dehydratase large subunit: leuC; 3-isopropylmalate/(R)-2-methylmalate dehydratase small subunit: leuD.
- 4-Methyl-2-oxopentanoate <=> L-Leucine. L-Leucine + 2-Oxoglutarate <=> 4-Methyl-2-oxopentanoate + L-Glutamate (R01090, EC 2.6.1.42). Catalysed by branched-chain amino acid aminotransferase: ACBG85_16920.
- 4-Methyl-2-oxopentanoate => 3-Methylbutanoyl-CoA. 4-Methyl-2-oxopentanoate + CoA + NAD+ <=> 3-Methylbutanoyl-CoA + CO2 + NADH + H+ (R01651, EC 1.2.1.25). Catalysed by 2-oxoisovalerate dehydrogenase E1 component subunit alpha: pdhA; 2-oxoisovalerate dehydrogenase E1 component subunit beta: ACBG85_28720; dihydrolipoyl dehydrogenase: lpdA.
- 2-(2'-Methylthio)ethylmalic acid <=> 3-(2'-Methylthio)ethylmalic acid (R08620, EC 4.2.1.170). Catalysed by 3-isopropylmalate/(R)-2-methylmalate dehydratase large subunit: leuC.
- Links 2-Oxo-5-methylthiopentanoic acid and Homomethionine. 2-Oxo-5-methylthiopentanoic acid + L-Amino acid <=> Homomethionine + 2-Oxo acid (R08622, EC 2.6.1.-). Catalysed by branched-chain amino acid aminotransferase: ACBG85_16920.
- 2-(3'-Methylthio)propylmalic acid <=> 3-(3'-Methylthio)propylmalic acid (R08624, EC 4.2.1.170). Catalysed by 3-isopropylmalate/(R)-2-methylmalate dehydratase large subunit: leuC.
- Links 2-Oxo-6-methylthiohexanoic acid and Dihomomethionine. 2-Oxo-6-methylthiohexanoic acid + L-Amino acid <=> Dihomomethionine + 2-Oxo acid (R08626, EC 2.6.1.-). Catalysed by branched-chain amino acid aminotransferase: ACBG85_16920.
- 2-(4'-Methylthio)butylmalic acid <=> 3-(4'-Methylthio)butylmalic acid (R08628, EC 4.2.1.170). Catalysed by 3-isopropylmalate/(R)-2-methylmalate dehydratase large subunit: leuC.
- 2-(5'-Methylthio)pentylmalic acid <=> 3-(5'-Methylthio)pentylmalic acid (R08634, EC 4.2.1.170). Catalysed by 3-isopropylmalate/(R)-2-methylmalate dehydratase large subunit: leuC.
- 2-(6'-Methylthio)hexylmalic acid <=> 3-(6'-Methylthio)hexylmalic acid (R08641, EC 4.2.1.170). Catalysed by 3-isopropylmalate/(R)-2-methylmalate dehydratase large subunit: leuC.
- 2-(7'-Methylthio)heptylmalic acid <=> 3-(7'-Methylthio)heptylmalic acid (R08645, EC 4.2.1.170). Catalysed by 3-isopropylmalate/(R)-2-methylmalate dehydratase large subunit: leuC.

This pathway is 2-Oxocarboxylic acid metabolism - Rhodococcus sp. NyZ502.
KEGG pathway rhny01210
Class: Pathway map

Modules complete in this genome
- Ectoine biosynthesis, aspartate => ectoine (M00033)
- Citrate cycle, second carbon oxidation, 2-oxoglutarate => oxaloacetate (M00011)
- Leucine biosynthesis, 2-oxoisovalerate => 2-oxoisocaproate (M00432)
